Pyruvate metabolism in Bacteroides fragilis CL05T00C42
Subsystem of AGORA2 Bacteroides fragilis CL05T00C42, a genome-scale metabolic model of Bacteroides fragilis CL05T00C42, version 2.01. It holds 22 reactions and 35 genes.

reaction | equation | compartment | EC | gene rule | PMID
AACGLYDH: aldehyde dehydrogenase (aminoacetaldehyde, nad[c]) | Aminoacetaldehyde + H2O + NAD+ <-> Glycine + 2 H+ + NADH | cytosol | 1.2.1.3 | WP_032542054.1 | -
ACTNR: (R)-Acetoin racemase | (R)-Acetoin <-> (S)-Acetoin | cytosol | - | WP_005802152.1 or HMPREF1079_RS10515 | -
ALCD19: alcohol dehydrogenase (glycerol) | D-Glyceraldehyde + H+ + NADH <-> Glycerol + NAD+ | cytosol | 1.1.1.1 | HMPREF1079_RS17695 or WP_005800851.1 or HMPREF1079_RS17690 or WP_005788268.1 | -
LACL: S lactate acetaldehyde lyase formate forming | L-lactate -> Acetaldehyde + Formate | cytosol | - | HMPREF1079_RS11480 | -
LCAR2: Lactaldehyde reductase (glycolaldehyde) | glycolaldehyde + H+ + NADH <-> 1,2-Ethanediol + NAD+ | cytosol | - | HMPREF1079_RS12015 or WP_005801896.1 | -
ME2: Malic Enzyme (NADP) | L-malate + NADP+ -> CO2 + NADPH + Pyruvate | cytosol | 1.1.1.40 | HMPREF1079_RS08920 | -
2HEDCCL: 2-Hydroxyethylenedicarboxylate carboxy-lyase (pyruvate-forming) | CO2 + Pyruvate <-> enol-Oxaloacetate + H+ | cytosol | - | WP_032496705.1 | -
HEDCHL: 2-Hydroxyethylenedicarboxylate hydro-lyase | enol-Oxaloacetate <-> Acetylenedicarboxylate + H2O | cytosol | - | WP_005803607.1 | -
ACTLDCCL: acetylenedicarboxylate carboxy-lyase (pyruvate-forming) | Acetylenedicarboxylate + H2O + H+ <-> CO2 + Pyruvate | cytosol | - | WP_005803607.1 | -
LDH_D: D-Lactate Dehydrogenase | D-lactate + NAD+ <-> H+ + NADH + Pyruvate | cytosol | 1.1.1.28 | HMPREF1079_RS18040 or HMPREF1079_RS18040 | -
PFL: pyruvate formate lyase | CoA + Pyruvate -> Acetyl-CoA + Formate | cytosol | 2.3.1.54 | (WP_005803977.1 or HMPREF1079_RS01800 or HMPREF1079_RS17510) or (HMPREF1079_RS01795 or HMPREF1079_RS17505) | -
ACCOACL: Acetyl-CoA:carbon-dioxide ligase (ADP-forming) | Acetyl-CoA + Carboxybiotin-carboxyl-carrier protein -> Holocarboxylase (biotin covalent bound to Lys residue of apoC) + Malonyl-CoA | cytosol | 6.4.1.2 | (HMPREF1079_RS08550 or HMPREF1079_RS18715) and (HMPREF1079_RS08550 or HMPREF1079_RS18715) | -
POR4: Pyruvate-flavodoxin oxidoreductase (EC 1.2.7.-) | Acetyl-CoA + CO2 + Reduced ferredoxin <-> CoA + Oxidized ferredoxin + H+ + Pyruvate | cytosol | 1.2.7.1 | WP_005789619.1 or HMPREF1079_RS07260 | -
POX: pyruvate oxidase | H2O + Pyruvate + Ubiquinone-8 -> Acetate + CO2 + Ubiquinol-8 | cytosol | 1.2.2.2 | HMPREF1079_RS07540 | -
ACKr: acetate kinase | Acetate + ATP <-> Acetyl phosphate + ADP | cytosol | 2.7.2.1 | WP_005784326.1 or HMPREF1079_RS13410 | -
PTAr: phosphotransacetylase | Acetyl-CoA + phosphate <-> Acetyl phosphate + CoA | cytosol | 2.3.1.8 | HMPREF1079_RS13405 or WP_005796541.1 | -
MGSA: Methylglyoxal Synthase | Dihydroxyacetone phosphate -> methylglyoxal + phosphate | cytosol | 4.2.3.3 | HMPREF1079_RS10305 or WP_005790931.1 | -
LGTHL: Lactoylglutathione Lyase | Reduced glutathione + methylglyoxal -> (R)-S-lactoylglutathionate(1-) | cytosol | 4.4.1.5 | WP_005786184.1 or HMPREF1079_RS18000 or WP_005775533.1 | -
GLYOX: Hydroxyacylglutathione Hydrolase | H2O + (R)-S-lactoylglutathionate(1-) -> Reduced glutathione + H+ + D-lactate | cytosol | 3.1.2.6 | HMPREF1079_RS14960 | -
D_LACD: D-Lactate dehydrogenase irreversible | 2 Ferricytochrome c + D-lactate -> 2 Ferrocytochrome C + 2 H+ + Pyruvate | cytosol | 1.1.2.4, 1.1.2.5 | HMPREF1079_RS18040 | -
LDH_D2: D-lactate dehydrogenase | D-lactate + Ubiquinone-8 -> Pyruvate + Ubiquinol-8 | cytosol | 1.1.2.4 | HMPREF1079_RS18040 | -
PPC: phosphoenolpyruvate carboxylase | CO2 + H2O + Phosphoenolpyruvate -> H+ + Oxaloacetate + phosphate | cytosol | 4.1.1.31 | HMPREF1079_RS04840 | -

Genes: WP_032496705.1, WP_032542054.1, HMPREF1079_RS08550, HMPREF1079_RS18715, WP_005784326.1, HMPREF1079_RS13410, WP_005803607.1, WP_005802152.1, HMPREF1079_RS10515, HMPREF1079_RS17695, WP_005800851.1, HMPREF1079_RS17690, WP_005788268.1, HMPREF1079_RS18040, HMPREF1079_RS14960, HMPREF1079_RS11480, HMPREF1079_RS12015, WP_005801896.1, WP_005786184.1, HMPREF1079_RS18000, WP_005775533.1, HMPREF1079_RS08920, HMPREF1079_RS10305, WP_005790931.1, WP_005803977.1, HMPREF1079_RS01800, HMPREF1079_RS17510, HMPREF1079_RS01795, HMPREF1079_RS17505, WP_005789619.1, HMPREF1079_RS07260, HMPREF1079_RS07540, HMPREF1079_RS04840, HMPREF1079_RS13405, WP_005796541.1